Stanieria-Cyanosphaera (paromita98/RECONSTRUCTION-OF-GENOME-SCALE-METABOLIC-MODEL): formate assimilation into 5,10-methylenetetrahydrofolate
Organism: Stanieria cyanosphaera
3 reactions and 2 genes.

1. Formate:tetrahydrofolate ligase (ADP-forming) (rxn00690_c0), EC 6.3.4.3
   ATP + Formate + Tetrahydrofolate -> Phosphate + ADP + 10-Formyltetrahydrofolate  (cytosol)

2. 5,10-Methenyltetrahydrofolate 5-hydrolase(decyclizing) (rxn01211_c0), EC 3.5.4.9
   H2O + 5-10-Methenyltetrahydrofolate <-> H+ + 10-Formyltetrahydrofolate  (cytosol)
   Genes: NC_019748_1_1893762_1892908

3. 5,10-methylenetetrahydrofolate:NADP+ oxidoreductase (rxn00907_c0), EC 1.5.1.5
   NADP + 5-10-Methylenetetrahydrofolate <-> NADPH + 5-10-Methenyltetrahydrofolate  (cytosol)
   Genes: NC_019748_1_1893774_1892914